# Cardiolipin Biosynthesis CL(i-12:0/i-18:0/i-18:0/a-15:0) (SMP0053219, PW054127)

Organism: Homo sapiens
Category: Disease

## Summary
Cardiolipin (CL) is an important component of the inner mitochondrial membrane where it constitutes about 20% of the total lipid composition. It is essential for the optimal function of numerous enzymes that are involved in mitochondrial energy metabolism. (Wikipedia) Cardiolipin biosynthesis occurs mainly in the mitochondria, but there also exists an alternative synthesis route for CDP-diacylglycerol that takes place in the endoplasmic reticulum. This second route may supplement this pathway. All membrane-localized enzymes are coloured dark green in the image. First, dihydroxyacetone phosphate (or glycerone phosphate) from glycolysis is used by the cytosolic enzyme glycerol-3-phosphate dehydrogenase [NAD(+)] to synthesize sn-glycerol 3-phosphate. Second, the mitochondrial outer membrane enzyme glycerol-3-phosphate acyltransferase esterifies an acyl-group to the sn-1 position of sn-glycerol 3-phosphate to form 1-acyl-sn-glycerol 3-phosphate (lysophosphatidic acid or LPA). Third, the enzyme 1-acyl-sn-glycerol-3-phosphate acyltransferase converts LPA into phosphatidic acid (PA or 1,2-diacyl-sn-glycerol 3-phosphate) by esterifying an acyl-group to the sn-2 position of the glycerol backbone. PA is then transferred to the inner mitochondrial membrane to continue cardiolipin synthesis. Fourth, magnesium-dependent phosphatidate cytidylyltransferase catalyzes the conversion of PA into CDP-diacylglycerol. Fifth, CDP-diacylglycerol--glycerol-3-phosphate 3-phosphatidyltransferase synthesizes phosphatidylglycerophosphate (PGP). Sixth, phosphatidylglycerophosphatase and protein-tyrosine phosphatase dephosphorylates PGP to form phosphatidylglycerol (PG). Last, cardiolipin synthase catalyzes the synthesis of cardiolipin by transferring a phosphatidyl group from a second CDP-diacylglycerol to PG. It requires a divalent metal cation cofactor. Newly synthesized cardiolipins undergo remodeling, a process carried out by the enzyme tafazzin. A mutated tafazzin gene disrupts this post-synthetic remodeling and causes Barth syndrome (BTHS), an X-linked human disease (PMID: 16973164). BTHS patients seem to lack acyl specificity and consequently, many potential cardiolipin species can exist (PMID: 16226238).

## Reactions and transport
1. NADH + Dihydroxyacetone phosphate + Hydrogen Ion => NAD + Glycerol 3-phosphate; enzyme: Glycerol-3-phosphate dehydrogenase [NAD(+)], cytoplasmic (GPD1)
2. Isododecanoyl-CoA + Glycerol 3-phosphate => Coenzyme A + LPA(i-12:0/0:0); enzyme: Glycerol-3-phosphate acyltransferase 1, mitochondrial (GPAM)
3. LPA(i-12:0/0:0) + Isooctadecanoyl-CoA => Coenzyme A + PA(i-12:0/i-18:0); enzyme: 1-acyl-sn-glycerol-3-phosphate acyltransferase epsilon (AGPAT5)
4. Cytidine triphosphate + PA(i-12:0/i-18:0) => CDP-DG(i-12:0/i-18:0) + Pyrophosphate; enzyme: Phosphatidate cytidylyltransferase 2 (CDS2); EC 2.7.7.41
5. CDP-DG(i-12:0/i-18:0) + Glycerol 3-phosphate => Cytidine monophosphate + PGP(i-12:0/i-18:0); enzyme: CDP-diacylglycerol--glycerol-3-phosphate 3-phosphatidyltransferase, mitochondrial (PGS1); EC 2.7.8.5
6. Water + PGP(i-12:0/i-18:0) => PG(i-12:0/i-18:0) + Phosphate; enzyme: Phosphatidylglycerophosphatase and protein-tyrosine phosphatase 1 (PTPMT1)
7. CDP-DG(i-18:0/a-15:0) + PG(i-12:0/i-18:0) => Cytidine monophosphate + CL(i-12:0/i-18:0/i-18:0/a-15:0); enzyme: Cardiolipin synthase (CRLS1)

## Linked pathways
Glycolysis via Dihydroxyacetone phosphate

## Proteins
Phosphatidate cytidylyltransferase 2 (CDS2, O95674); Cardiolipin synthase (CRLS1, Q9UJA2); CDP-diacylglycerol--glycerol-3-phosphate 3-phosphatidyltransferase, mitochondrial (PGS1, Q32NB8); Glycerol-3-phosphate acyltransferase 1, mitochondrial (GPAM, Q9HCL2); Glycerol-3-phosphate dehydrogenase [NAD(+)], cytoplasmic (GPD1, P21695); Phosphatidylglycerophosphatase and protein-tyrosine phosphatase 1 (PTPMT1, Q8WUK0); 1-acyl-sn-glycerol-3-phosphate acyltransferase epsilon (AGPAT5, Q9NUQ2)

## Metabolites
CDP-DG(i-12:0/i-18:0); CDP-DG(i-18:0/a-15:0); CL(i-12:0/i-18:0/i-18:0/a-15:0); Coenzyme A; Cytidine monophosphate; Cytidine triphosphate; Dihydroxyacetone phosphate; Glycerol 3-phosphate; Hydrogen Ion; Isododecanoyl-CoA; Isooctadecanoyl-CoA; LPA(i-12:0/0:0); NAD; NADH; PA(i-12:0/i-18:0); PG(i-12:0/i-18:0); PGP(i-12:0/i-18:0); Phosphate; Pyrophosphate; Water

## References
PMID 16678169, PMID 21173190, PMID 22409430, PMID 18238778, PMID 16460752, PMID 24549054, PMID 7772607, PMID 14702039, PMID 17974005